A KEGG organism pathway
Organism: Klebsiella pneumoniae subsp. pneumoniae KPNIH27 (Prokaryotes > Bacteria > Enterobacteria > Klebsiella)
Projected from a reference pathway through KEGG orthologs, so not all of it need apply to this organism.
Only part of this genome's gene assignments is listed here.

[Reaction sequence 1]
(1) Acetyl-CoA <=> Acetyl phosphate. Acetyl-CoA + Orthophosphate <=> CoA + Acetyl phosphate (R00230, EC 2.3.1.8). Catalysed by phosphate acetyltransferase: KPNIH27_17945.
(2) Acetyl phosphate <=> Acetate. ATP + Acetate <=> ADP + Acetyl phosphate (R00315, EC 2.7.2.1). Catalysed by acetate kinase: KPNIH27_17940.

[Further reactions]
* 2-Oxoglutarate + Taurine => L-Glutamate + Sulfoacetaldehyde. Taurine + 2-Oxoglutarate <=> Sulfoacetaldehyde + L-Glutamate (R01684, EC 2.6.1.55). Catalysed by taurine---2-oxoglutarate transaminase: KPNIH27_06515.
* Sulfoacetaldehyde => 2-Hydroxyethanesulfonate. Sulfoacetaldehyde + NADPH + H+ <=> 2-Hydroxyethanesulfonate + NADP+ (R02600, EC 1.1.1.313). Catalysed by sulfoacetaldehyde reductase: KPNIH27_06510.
* Taurine => 5-L-Glutamyl-taurine. (5-L-Glutamyl)-peptide + Taurine <=> Peptide + 5-L-Glutamyl-taurine (R01687, EC 2.3.2.2). Catalysed by gamma-glutamyltranspeptidase / glutathione hydrolase: ggt (KPNIH27_23645).
* Taurine => Aminoacetaldehyde + Sulfite. Taurine + 2-Oxoglutarate + Oxygen <=> Sulfite + Aminoacetaldehyde + Succinate + CO2 (R05320, EC 1.14.11.17). Catalysed by taurine dioxygenase: tauD (KPNIH27_05125).

This pathway is Taurine and hypotaurine metabolism - Klebsiella pneumoniae subsp. pneumoniae KPNIH27.
KEGG pathway kpz00430
Class: Metabolism > Metabolism of other amino acids

[Modules complete in this genome]
* Phosphate acetyltransferase-acetate kinase pathway, acetyl-CoA => acetate (M00579)
